Path2Models BMID000000140206: Toluene degradation
Organism: Cytophaga hutchinsonii (strain ATCC 33406 / NCIMB 9469)
8 reactions and 4 genes.
The model assigns no subsystems; reactions are grouped by the KEGG pathway of their KEGG reaction, so a group may be only a fragment of its pathway. Arrows are two-way because the pipeline did not curate directions.

reaction | equation | compartment | EC | gene rule | PMID
dienelactone hydrolase | H2O + 3-Chloro-2-methyldienelactone ⇌ H(+) + 3-chloro-2-methyl-maleylacetate | intracellular | 3.1.1.45 | CHU_0997 | -
dienelactone hydrolase | H2O + 2-chloro-5-methyl-dienelactone ⇌ H(+) + 2-chloro-5-methyl-maleylacetate | intracellular | 3.1.1.-, 3.1.1.45 | CHU_0997 | -
chloromuconate cycloisomerase | Cl(-) + 2-chloro-5-methyl-dienelactone ⇌ 3,5-dichloro-2-methyl-muconate | intracellular | 5.5.1.7 | MetaCyc_GJ83_2145_MONOMER or MetaCyc_GJ83_2415_MONOMER | -
chloromuconate chloromuconate | H(+) + 3,5-dichloro-2-methyl-muconate ⇌ 3,5-dichloro-2-methyl-muconolactone | intracellular | 5.5.1.7 | MetaCyc_GJ83_2145_MONOMER or MetaCyc_GJ83_2415_MONOMER | -
R09214 | 2 H(+) + 3,5-dichloro-2-methyl-muconate ⇌ dioxygen + 4,6-dichloro-3-methylcatechol | intracellular | 1.13.11.- | - | -
R09213 | H(+) + NADH(2-) + 4,6-dichloro-3-methylcatechol ⇌ 2,4-dichlorotoluene dihydrodiol + NAD(+) | intracellular | 1.3.1.- | MetaCyc_GJ83_1088_MONOMER | -
R09201 | H(+) + NADH(2-) + dioxygen + 2,4-dichlorotoluene ⇌ 2,4-dichlorotoluene dihydrodiol + NAD(+) | intracellular | 1.14.12.- | - | -
4-Methylmuconolactone lyase (decyclizing) | H(+) + 3-methyl-cis,cis-muconate ⇌ 4-carboxylatomethyl-4-methylbut-2-en-1,4-olide(1-) | intracellular | 5.5.1.1, 5.5.1.7 | MetaCyc_GJ83_2145_MONOMER or MetaCyc_GJ83_2415_MONOMER | -

Genes: CHU_0997, MetaCyc_GJ83_2145_MONOMER, MetaCyc_GJ83_2415_MONOMER, MetaCyc_GJ83_1088_MONOMER